A KEGG organism pathway
Organism: Staphylococcus aureus subsp. aureus ECT-R 2 (MSSA) (Prokaryotes > Bacteria > Bacilli > Staphylococcus)
The steps and any description are KEGG's general ones. This genome's genes are matched to them by orthology.

## Reaction sequence 1
1) UMP <=> UDP. ATP + UMP <=> ADP + UDP (R00158, EC 2.7.4.22). Catalysed by uridylate kinase: pyrH (ECTR2_1114).
2) UDP <=> UTP. ATP + UDP <=> ADP + UTP (R00156, EC 2.7.4.6). Catalysed by nucleoside-diphosphate kinase: ECTR2_1321.
3) UTP => CTP. ATP + UTP + Ammonia <=> ADP + Orthophosphate + CTP (R00571, EC 6.3.4.2). Catalysed by CTP synthase: pyrG (ECTR2_1983). Alternatively: ATP + UTP + L-Glutamine + H2O <=> ADP + Orthophosphate + CTP + L-Glutamate (R00573, EC 6.3.4.2). Catalysed by CTP synthase: pyrG.
4) CTP <=> CDP. ATP + CDP <=> ADP + CTP (R00570, EC 2.7.4.6). Catalysed by nucleoside-diphosphate kinase: ECTR2_1321.

## Reaction sequence 2
1) ADP => dADP. dADP + Thioredoxin disulfide + H2O <=> Thioredoxin + ADP (R02017, EC 1.17.4.1). Catalysed by ribonucleoside-diphosphate reductase alpha chain: ECTR2_681; ribonucleoside-diphosphate reductase beta chain: ECTR2_682.
2) dADP => dATP. ATP + dADP <=> ADP + dATP (R01137, EC 2.7.4.6). Catalysed by nucleoside-diphosphate kinase: ECTR2_1321.
3) New starting compound: GDP => dGDP. dGDP + Thioredoxin disulfide + H2O <=> GDP + Thioredoxin (R02019, EC 1.17.4.1). Catalysed by ribonucleoside-diphosphate reductase alpha chain: ECTR2_681; ribonucleoside-diphosphate reductase beta chain: ECTR2_682.
4) dGDP => dGTP. ATP + dGDP <=> ADP + dGTP (R01857, EC 2.7.4.6). Catalysed by nucleoside-diphosphate kinase: ECTR2_1321.
5) New starting compound: CDP => dCDP. dCDP + Thioredoxin disulfide + H2O <=> Thioredoxin + CDP (R02024, EC 1.17.4.1). Catalysed by ribonucleoside-diphosphate reductase alpha chain: ECTR2_681; ribonucleoside-diphosphate reductase beta chain: ECTR2_682.
6) dCDP <=> dCTP. ATP + dCDP <=> ADP + dCTP (R02326, EC 2.7.4.6). Catalysed by nucleoside-diphosphate kinase: ECTR2_1321.
7) New starting compound: UDP => dUDP. dUDP + Thioredoxin disulfide + H2O <=> Thioredoxin + UDP (R02018, EC 1.17.4.1). Catalysed by ribonucleoside-diphosphate reductase alpha chain: ECTR2_681; ribonucleoside-diphosphate reductase beta chain: ECTR2_682.
8) dUDP <=> dUTP. ATP + dUDP <=> ADP + dUTP (R02331, EC 2.7.4.6). Catalysed by nucleoside-diphosphate kinase: ECTR2_1321.

## Reaction sequence 3
1) L-Glutamine => Carbamoyl phosphate. 2 ATP + L-Glutamine + HCO3- + H2O <=> 2 ADP + Orthophosphate + L-Glutamate + Carbamoyl phosphate (R00575, EC 6.3.5.5). Catalysed by carbamoyl-phosphate synthase large subunit: carB (ECTR2_1058); carbamoyl-phosphate synthase small subunit: carA (ECTR2_1057).
2) Carbamoyl phosphate => N-Carbamoyl-L-aspartate. Carbamoyl phosphate + L-Aspartate <=> Orthophosphate + N-Carbamoyl-L-aspartate (R01397, EC 2.1.3.2). Catalysed by aspartate carbamoyltransferase catalytic subunit: pyrB (ECTR2_1055).
3) N-Carbamoyl-L-aspartate <=> (S)-Dihydroorotate. (S)-Dihydroorotate + H2O <=> N-Carbamoyl-L-aspartate (R01993, EC 3.5.2.3). Catalysed by dihydroorotase: pyrC (ECTR2_1056).
4) (S)-Dihydroorotate <=> Orotate. (S)-Dihydroorotate + Fumarate <=> Orotate + Succinate (R01867, EC 1.3.98.1). Catalysed by dihydroorotate dehydrogenase (fumarate): pyrD (ECTR2_2443).
5) Orotate + 5-Phospho-alpha-D-ribose 1-diphosphate <=> Orotidine 5'-phosphate. Orotidine 5'-phosphate + Diphosphate <=> Orotate + 5-Phospho-alpha-D-ribose 1-diphosphate (R01870, EC 2.4.2.10). Catalysed by orotate phosphoribosyltransferase: pyrE (ECTR2_1060).
6) Orotidine 5'-phosphate => UMP. Orotidine 5'-phosphate <=> UMP + CO2 (R00965, EC 4.1.1.23). Catalysed by orotidine-5'-phosphate decarboxylase: pyrF (ECTR2_1059).

## Reaction sequence 4 (genes listed for only part of it)
1) UDP => dUDP. Reaction R02018 (ECTR2_681, ECTR2_682), as in step 7 of reaction sequence 2.
2) dUDP <=> dUTP. Reaction R02331 (ECTR2_1321), as in step 8 of reaction sequence 2.
3) dUTP => dUMP. Reaction R02100. No gene is listed for this step.
4) dUMP => dTMP. dUMP + 5,10-Methylenetetrahydrofolate <=> Dihydrofolate + dTMP (R02101, EC 2.1.1.45). Catalysed by thymidylate synthase: thyA (ECTR2_1283).
5) dTMP => dTDP. ATP + dTMP <=> ADP + dTDP (R02094, EC 2.7.4.9). Catalysed by dTMP kinase: tmk (ECTR2_422).
6) dTDP <=> dTTP. ATP + dTDP <=> ADP + dTTP (R02093, EC 2.7.4.6). Catalysed by nucleoside-diphosphate kinase: ECTR2_1321.

## Further reactions
- Uracil => UMP. UMP + Diphosphate <=> Uracil + 5-Phospho-alpha-D-ribose 1-diphosphate (R00966, EC 2.4.2.9). Catalysed by uracil phosphoribosyltransferase: upp (ECTR2_1968); pyrimidine operon attenuation protein / uracil phosphoribosyltransferase: ECTR2_1053.
- Uridine => UMP. ATP + Uridine <=> ADP + UMP (R00964, EC 2.7.1.48). Catalysed by uridine kinase: udk (ECTR2_1460).
- Uracil <=> Pseudouridine 5'-phosphate. Uracil + D-Ribose 5-phosphate <=> Pseudouridine 5'-phosphate + H2O (R01055, EC 4.2.1.70). Catalysed by pseudouridylate synthase: ECTR2_272.
- Uridine => UMP. UTP + Uridine <=> UDP + UMP (R00967). Catalysed by uridine kinase: udk.
- Uridine => UMP. GTP + Uridine <=> GDP + UMP (R00968, EC 2.7.1.48). Catalysed by uridine kinase: udk.
- Uridine => UMP. ITP + Uridine <=> IDP + UMP (R00970). Catalysed by uridine kinase: udk.
- Uridine <=> Uracil. Uridine + Orthophosphate <=> Uracil + alpha-D-Ribose 1-phosphate (R01876, EC 2.4.2.2). Catalysed by pyrimidine-nucleoside phosphorylase: pdp (ECTR2_1992).
- Uridine => UMP. dGTP + Uridine <=> dGDP + UMP (R01880). Catalysed by uridine kinase: udk.
- Uridine => UMP. dTTP + Uridine <=> dTDP + UMP (R02097). Catalysed by uridine kinase: udk.
- Uridine => UMP. dCTP + Uridine <=> dCDP + UMP (R02327). Catalysed by uridine kinase: udk.
- Uridine => UMP. dUTP + Uridine <=> dUDP + UMP (R02332). Catalysed by uridine kinase: udk.
- dUMP => dUDP. ATP + dUMP <=> ADP + dUDP (R02098, EC 2.7.4.9). Catalysed by dTMP kinase: tmk.
- Deoxyuridine => dUMP. ATP + Deoxyuridine <=> ADP + dUMP (R02099, EC 2.7.1.21). Catalysed by thymidine kinase: ECTR2_1975.
- Deoxyuridine <=> Uracil. Deoxyuridine + Orthophosphate <=> Uracil + 2-Deoxy-D-ribose 1-phosphate (R02484, EC 2.4.2.2). Catalysed by pyrimidine-nucleoside phosphorylase: pdp.
- Thymidine => dTMP. ATP + Thymidine <=> ADP + dTMP (R01567, EC 2.7.1.21). Catalysed by thymidine kinase: ECTR2_1975.
- Thymidine <=> Thymine + 2-Deoxy-D-ribose 1-phosphate. Thymidine + Orthophosphate <=> Thymine + 2-Deoxy-D-ribose 1-phosphate (R01570, EC 2.4.2.2). Catalysed by pyrimidine-nucleoside phosphorylase: pdp.
- UTP => dUTP. dUTP + Thioredoxin disulfide + H2O <=> UTP + Thioredoxin (R02023, EC 1.17.4.2). Catalysed by ribonucleoside-triphosphate reductase (thioredoxin): nrdD (ECTR2_2471).
- UTP => dUTP. UTP + Formate <=> dUTP + CO2 + H2O (R11635, EC 1.1.98.6). Catalysed by ribonucleoside-triphosphate reductase (formate): nrdD.
- Cytosine <=> Cytidine. Cytidine + Orthophosphate <=> Cytosine + alpha-D-Ribose 1-phosphate (R02296, EC 2.4.2.2). Catalysed by pyrimidine-nucleoside phosphorylase: pdp.
- Cytidine => CMP. ATP + Cytidine <=> ADP + CMP (R00513, EC 2.7.1.48). Catalysed by uridine kinase: udk.
- Cytidine => CMP. UTP + Cytidine <=> UDP + CMP (R00516). Catalysed by uridine kinase: udk.
- CMP <=> CDP. ATP + CMP <=> ADP + CDP (R00512, EC 2.7.4.25). Catalysed by CMP/dCMP kinase: cmk (ECTR2_1329).
- dCMP => dUMP. dCMP + H2O <=> dUMP + Ammonia (R01663, EC 3.5.4.12). Catalysed by dCMP deaminase: ECTR2_1438.
- Deoxycytidine => dCMP. ATP + Deoxycytidine <=> ADP + dCMP (R01666, EC 2.7.1.74). Catalysed by deoxyadenosine/deoxycytidine kinase: ECTR2_510.
- dCMP <=> dCDP. ATP + dCMP <=> ADP + dCDP (R01665, EC 2.7.4.25). Catalysed by CMP/dCMP kinase: cmk.
- 2'-Deoxy-5-hydroxymethylcytidine-5'-diphosphate => 2'-Deoxy-5-hydroxymethylcytidine-5'-triphosphate. 2'-Deoxy-5-hydroxymethylcytidine-5'-diphosphate + ATP <=> 2'-Deoxy-5-hydroxymethylcytidine-5'-triphosphate + ADP (R00139, EC 2.7.4.6). Catalysed by nucleoside-diphosphate kinase: ECTR2_1321.
- Deoxycytidine => Deoxyuridine. Deoxycytidine + H2O <=> Deoxyuridine + Ammonia (R02485, EC 3.5.4.5). Catalysed by cytidine deaminase: cdd (ECTR2_1418).
- Cytidine => CMP. GTP + Cytidine <=> GDP + CMP (R00517, EC 2.7.1.48). Catalysed by uridine kinase: udk.
- Cytidine => CMP. dATP + Cytidine <=> dADP + CMP (R01548). Catalysed by uridine kinase: udk.
- Cytidine => Uridine. Cytidine + H2O <=> Uridine + Ammonia (R01878, EC 3.5.4.5). Catalysed by cytidine deaminase: cdd.
- Cytidine => CMP. dGTP + Cytidine <=> dGDP + CMP (R02091). Catalysed by uridine kinase: udk.
- Cytidine => CMP. dCTP + Cytidine <=> dCDP + CMP (R02371). Catalysed by uridine kinase: udk.
- Cytidine => CMP. dUTP + Cytidine <=> dUDP + CMP (R02372). Catalysed by uridine kinase: udk.
- CTP => dCTP. dCTP + Thioredoxin disulfide + H2O <=> CTP + Thioredoxin (R02022, EC 1.17.4.2). Catalysed by ribonucleoside-triphosphate reductase (thioredoxin): nrdD.
- CTP => dCTP. CTP + Formate <=> dCTP + CO2 + H2O (R11636, EC 1.1.98.6). Catalysed by ribonucleoside-triphosphate reductase (formate): nrdD.
- 2',3'-Cyclic UMP => 3'-UMP. 2',3'-Cyclic UMP + H2O <=> 3'-UMP (R03538, EC 3.1.4.16). Catalysed by 2',3'-cyclic-nucleotide 2'-phosphodiesterase / 3'-nucleotidase: ECTR2_102; 2',3'-cyclic-nucleotide 2'-phosphodiesterase: ECTR2_1144.
- 3'-UMP => Uridine. 3'-UMP + H2O <=> Uridine + Orthophosphate (R01877, EC 3.1.3.6). Catalysed by 2',3'-cyclic-nucleotide 2'-phosphodiesterase / 3'-nucleotidase: ECTR2_102.
- 2',3'-Cyclic CMP => 3'-CMP. 2',3'-Cyclic CMP + H2O <=> 3'-CMP (R03929, EC 3.1.4.16). Catalysed by 2',3'-cyclic-nucleotide 2'-phosphodiesterase / 3'-nucleotidase: ECTR2_102; 2',3'-cyclic-nucleotide 2'-phosphodiesterase: ECTR2_1144.
- 3'-CMP => Cytidine. 3'-CMP + H2O <=> Cytidine + Orthophosphate (R02370, EC 3.1.3.6). Catalysed by 2',3'-cyclic-nucleotide 2'-phosphodiesterase / 3'-nucleotidase: ECTR2_102.

This pathway is Pyrimidine metabolism - Staphylococcus aureus subsp. aureus ECT-R 2 (MSSA).
KEGG pathway suc00240
Class: Metabolism > Nucleotide metabolism

## Modules complete in this genome
- Pyrimidine ribonucleotide biosynthesis, UMP => UDP/UTP,CDP/CTP (M00052)
- Deoxyribonucleotide biosynthesis, ADP/GDP/CDP/UDP => dATP/dGTP/dCTP/dUTP (M00053)
